Lysine biosynthesis in Lactiplantibacillus plantarum
Subsystem of Lactobacillus plantarum strain Nizo2535 (Tjmoutinho/Lactobacillus), a genome-scale metabolic model of Lactiplantibacillus plantarum. It holds 7 reactions and 4 genes.
The model file names no subsystems; reactions are grouped by the subsystem or pathway that their identifiers have in BiGG, VMH, KEGG or MetaCyc, so a group may be only a fragment of its pathway.

- H2O + N-acetyl-LL-2,6-diaminopimelate <=> Acetate + LL-2,6-Diaminopimelate in the cytosol. N6-Acetyl-LL-2,6-diaminoheptanedioate amidohydrolase (EC 3.5.1.47), encoded by 1590_._207_._peg_._1102.
- LL-2,6-Diaminopimelate <=> meso-2,6-Diaminopimelate in the cytosol. LL-2,6-Diaminoheptanedioate 2-epimerase (EC 5.1.1.7), encoded by 1590_._207_._peg_._2799.
- H+ + meso-2,6-Diaminopimelate <=> CO2 + L-Lysine in the cytosol. meso-2,6-diaminoheptanedioate carboxy-lyase (L-lysine-forming) (EC 4.1.1.20), encoded by 1590_._207_._peg_._2144.
- ATP + meso-2,6-Diaminopimelate + UDP-N-acetylmuramoyl-L-alanyl-D-glutamate => ADP + Phosphate + H+ + UDP-N-acetylmuramoyl-L-alanyl-D-gamma-glutamyl-meso-2-6-diaminopimelate in the cytosol. UDP-N-acetylmuramoyl-L-alanyl-D-glutamate:(L)-meso-2,6-diaminoheptanedioate gamma-ligase (ADP-forming) (EC 6.3.2.13), no gene assigned.
- ATP + Ala-Ala + UDP-N-acetylmuramoyl-L-alanyl-D-gamma-glutamyl-meso-2-6-diaminopimelate => ADP + Phosphate + H+ + UDP-N-acetylmuramoyl-L-alanyl-D-glutamyl-6-carboxy-L-lysyl-D-alanyl- D-alanine in the cytosol. UDP-N-acetylmuramoyl-L-alanyl-D-glutamyl-meso-2,6-diaminoheptanedioate:D-alanyl-D-alanine ligase(ADP-forming) (EC 6.3.2.10, 6.3.2.15), no gene assigned.
- L-2-Amino-6-oxopimelate => H2O + H+ + tetrahydrodipicolinate in the cytosol. rxn03012 (EC 3.5.99.-), no gene assigned.
- H2O + Acetyl-CoA + tetrahydrodipicolinate <=> CoA + L-2-Acetamido-6-oxopimelate in the cytosol. Acetyl-CoA:L-2,3,4,5-tetrahydrodipicolinate N2-acetyltransferase (EC 2.3.1.89), encoded by 1590_._207_._peg_._1101.